Lactobacillus rhamnosus strain 40f (Tjmoutinho/Lactobacillus): Lysine biosynthesis
Organism: Lacticaseibacillus rhamnosus
8 reactions and 7 genes.
The model file names no subsystems; reactions are grouped by the subsystem or pathway that their identifiers have in BiGG, VMH, KEGG or MetaCyc, so a group may be only a fragment of its pathway.

1. Acetyl-L,L-diaminopimelate aminotransferase, EC 2.6.1.-
   2-Oxoglutarate + N-acetyl-LL-2,6-diaminopimelate ⇌ L-Glutamate + L-2-Acetamido-6-oxopimelate  (cytosol)
   Genes: 47715__SBML_DOTcSBML_DOT__peg_._148 or 47715__SBML_DOTcSBML_DOT__peg_._3173

2. Acetyl-CoA:L-2,3,4,5-tetrahydrodipicolinate N2-acetyltransferase, EC 2.3.1.89
   H2O + Acetyl-CoA + tetrahydrodipicolinate ⇌ CoA + L-2-Acetamido-6-oxopimelate  (cytosol)
   Genes: 47715__SBML_DOTcSBML_DOT__peg_._776

3. N6-Acetyl-LL-2,6-diaminoheptanedioate amidohydrolase, EC 3.5.1.47
   H2O + N-acetyl-LL-2,6-diaminopimelate ⇌ Acetate + LL-2,6-Diaminopimelate  (cytosol)
   Genes: 47715__SBML_DOTcSBML_DOT__peg_._777

4. LL-2,6-Diaminoheptanedioate 2-epimerase, EC 5.1.1.7
   LL-2,6-Diaminopimelate ⇌ meso-2,6-Diaminopimelate  (cytosol)
   Genes: 47715__SBML_DOTcSBML_DOT__peg_._770 or 47715__SBML_DOTcSBML_DOT__peg_._771

5. meso-2,6-diaminoheptanedioate carboxy-lyase (L-lysine-forming), EC 4.1.1.20
   H+ + meso-2,6-Diaminopimelate ⇌ CO2 + L-Lysine  (cytosol)
   Genes: 47715__SBML_DOTcSBML_DOT__peg_._775

6. UDP-N-acetylmuramoyl-L-alanyl-D-glutamate:(L)-meso-2,6-diaminoheptanedioate gamma-ligase (ADP-forming), EC 6.3.2.13
   ATP + meso-2,6-Diaminopimelate + UDP-N-acetylmuramoyl-L-alanyl-D-glutamate → ADP + Phosphate + H+ + UDP-N-acetylmuramoyl-L-alanyl-D-gamma-glutamyl-meso-2-6-diaminopimelate  (cytosol)

7. UDP-N-acetylmuramoyl-L-alanyl-D-glutamyl-meso-2,6-diaminoheptanedioate:D-alanyl-D-alanine ligase(ADP-forming), EC 6.3.2.10, 6.3.2.15
   ATP + Ala-Ala + UDP-N-acetylmuramoyl-L-alanyl-D-gamma-glutamyl-meso-2-6-diaminopimelate → ADP + Phosphate + H+ + UDP-N-acetylmuramoyl-L-alanyl-D-glutamyl-6-carboxy-L-lysyl-D-alanyl- D-alanine  (cytosol)

8. rxn03012, EC 3.5.99.-
   L-2-Amino-6-oxopimelate → H2O + H+ + tetrahydrodipicolinate  (cytosol)

Genes: 47715__SBML_DOTcSBML_DOT__peg_._148, 47715__SBML_DOTcSBML_DOT__peg_._3173, 47715__SBML_DOTcSBML_DOT__peg_._776, 47715__SBML_DOTcSBML_DOT__peg_._770, 47715__SBML_DOTcSBML_DOT__peg_._771, 47715__SBML_DOTcSBML_DOT__peg_._777, 47715__SBML_DOTcSBML_DOT__peg_._775